Isoquinoline alkaloid biosynthesis in Erythrobacter litoralis (strain HTCC2594)
Subsystem of Path2Models BMID000000141176, a genome-scale metabolic model of Erythrobacter litoralis (strain HTCC2594). It holds 2 reactions and 2 genes.
The model assigns no subsystems; reactions are grouped by the KEGG pathway of their KEGG reaction, so a group may be only a fragment of its pathway. Arrows are two-way because the pipeline did not curate directions.

1. L-tyrosine:2-oxoglutarate aminotransferase (MNXR32524_i), EC 2.6.1.1, 2.6.1.5, 2.6.1.57, 2.6.1.9
   2-oxoglutarate + L-tyrosine zwitterion ⇌ 3-(4-hydroxyphenyl)pyruvate + L-glutamate  (intracellular)
   Genes: ELI_11415 or ELI_00130

2. L-Tyrosine:oxygen oxidoreductase (deaminating) (MNXR14134_i), EC 1.4.3.2
   H(+) + H2O + dioxygen + L-tyrosine zwitterion ⇌ H(+) + NH4(+) + 3-(4-hydroxyphenyl)pyruvate + hydrogen peroxide  (intracellular)
   Genes: ELI_00130 or ELI_11415